# Cardiolipin Biosynthesis CL(18:4(6Z,9Z,12Z,15Z)/22:5(4Z,7Z,10Z,13Z,16Z)/16:0/18:2(9Z,12Z)) (SMP0220459, PW222152)

Organism: Homo sapiens
Category: Metabolite Pathway / Metabolic

## Summary
Cardiolipin (CL) is an important component of the inner mitochondrial membrane where it constitutes about 20% of the total lipid composition. It is essential for the optimal function of numerous enzymes that are involved in mitochondrial energy metabolism (Wikipedia). Cardiolipin biosynthesis occurs mainly in the mitochondria, but there also exists an alternative synthesis route for CDP-diacylglycerol that takes place in the endoplasmic reticulum. This second route may supplement this pathway. All membrane-localized enzymes are coloured dark green in the image. First, dihydroxyacetone phosphate (or glycerone phosphate) from glycolysis is used by the cytosolic enzyme glycerol-3-phosphate dehydrogenase [NAD(+)] to synthesize sn-glycerol 3-phosphate. Second, the mitochondrial outer membrane enzyme glycerol-3-phosphate acyltransferase esterifies an acyl-group to the sn-1 position of sn-glycerol 3-phosphate to form 1-acyl-sn-glycerol 3-phosphate (lysophosphatidic acid or LPA). Third, the enzyme 1-acyl-sn-glycerol-3-phosphate acyltransferase converts LPA into phosphatidic acid (PA or 1,2-diacyl-sn-glycerol 3-phosphate) by esterifying an acyl-group to the sn-2 position of the glycerol backbone. PA is then transferred to the inner mitochondrial membrane to continue cardiolipin synthesis. Fourth, magnesium-dependent phosphatidate cytidylyltransferase catalyzes the conversion of PA into CDP-diacylglycerol. Fifth, CDP-diacylglycerol--glycerol-3-phosphate 3-phosphatidyltransferase synthesizes phosphatidylglycerophosphate (PGP). Sixth, phosphatidylglycerophosphatase and protein-tyrosine phosphatase dephosphorylates PGP to form phosphatidylglycerol (PG). Last, cardiolipin synthase catalyzes the synthesis of cardiolipin by transferring a phosphatidyl group from a second CDP-diacylglycerol to PG. It requires a divalent metal cation cofactor.

## Reactions among these elements
1. Dihydroxyacetone phosphate + NADH => Glycerol 3-phosphate + NAD; catalyst: Glycerol-3-phosphate dehydrogenase [NAD(+)], cytoplasmic (GPD1)
2. Stearidonoyl-CoA + Glycerol 3-phosphate => Coenzyme A + LysoPA(18:4(6Z,9Z,12Z,15Z)/0:0); catalyst: Glycerol-3-phosphate acyltransferase (GPAM)
3. LysoPA(18:4(6Z,9Z,12Z,15Z)/0:0) + Osbondoyl-CoA => Coenzyme A + PA(18:4(6Z,9Z,12Z,15Z)/22:5(4Z,7Z,10Z,13Z,16Z)); catalyst: 1-Acyl-sn-glycerol-3-phosphate acyltransferase epsilon

## Proteins
Glycerol-3-phosphate dehydrogenase [NAD(+)], cytoplasmic (GPD1, P21695); 1-Acyl-sn-glycerol-3-phosphate acyltransferase epsilon (AGPAT5, Q9NUQ2); Phosphatidate cytidylyltransferase 2 (CDS2, O95674); CDP-diacylglycerol--glycerol-3-phosphate 3-phosphatidyltransferase, mitochondrial (PGS1, Q32NB8); Phosphatidylglycerophosphatase and protein-tyrosine phosphatase 1 (PTPMT1, Q8WUK0); Cardiolipin synthase (CRLS1, Q9UJA2); Glycerol-3-phosphate acyltransferase

## Genes in the diagram
GPAM

## Metabolites
CDP-DG(16:0/18:2(9Z,12Z)); Coenzyme A; Cytidine monophosphate; Cytidine triphosphate; Dihydroxyacetone phosphate; Glycerol 3-phosphate; Hydrogen Ion; LysoPA(18:4(6Z,9Z,12Z,15Z)/0:0); NAD; NADH; Osbondoyl-CoA; PA(18:4(6Z,9Z,12Z,15Z)/22:5(4Z,7Z,10Z,13Z,16Z)); PG(16:0/16:0); Phosphate; Pyrophosphate; Stearidonoyl-CoA; Water

## References
PMID 16678169, PMID 21173190, PMID 22409430, PMID 18238778, PMID 24549054, PMID 7772607, PMID 14702039, PMID 17974005